Pathway: Metabolic pathways - Mycoplasmoides genitalium M6282
KEGG pathway mgq01100
Organism: Mycoplasmoides genitalium M6282 (Prokaryotes > Bacteria > Mycoplasmatota > Mycoplasmoides)
Genes are placed on KEGG's reference pathway by orthology. The organism may not use every step.
Class: Pathway map

[Glycolysis, core module involving three-carbon compounds (module M00002, complete in this genome)]
(1) Glycerone phosphate <=> D-Glyceraldehyde 3-phosphate. D-Glyceraldehyde 3-phosphate <=> Glycerone phosphate (R01015, EC 5.3.1.1). Catalysed by triosephosphate isomerase (TIM): CM3_02670.
(2) D-Glyceraldehyde 3-phosphate <=> 3-Phospho-D-glyceroyl phosphate. D-Glyceraldehyde 3-phosphate + Orthophosphate + NAD+ <=> 3-Phospho-D-glyceroyl phosphate + NADH + H+ (R01061, EC 1.2.1.12). Catalysed by glyceraldehyde 3-phosphate dehydrogenase (phosphorylating): CM3_01910.
(3) 3-Phospho-D-glyceroyl phosphate <=> 3-Phospho-D-glycerate. ATP + 3-Phospho-D-glycerate <=> ADP + 3-Phospho-D-glyceroyl phosphate (R01512, EC 2.7.2.3). Catalysed by phosphoglycerate kinase: pgk (CM3_01905).
(4) 3-Phospho-D-glycerate <=> 2-Phospho-D-glycerate. 2-Phospho-D-glycerate <=> 3-Phospho-D-glycerate (R01518, EC 5.4.2.12). Catalysed by 2,3-bisphosphoglycerate-independent phosphoglycerate mutase: CM3_02665.
(5) 2-Phospho-D-glycerate <=> Phosphoenolpyruvate. 2-Phospho-D-glycerate <=> Phosphoenolpyruvate + H2O (R00658, EC 4.2.1.11). Catalysed by enolase 1/2/3: eno (CM3_02560).
(6) Phosphoenolpyruvate <=> Pyruvate. ATP + Pyruvate <=> ADP + Phosphoenolpyruvate (R00200, EC 2.7.1.40). Catalysed by pyruvate kinase: CM3_01365.

[UDP-Galf biosynthesis, UDP-Glc => UDP-Galf (module M01004, complete in this genome)]
(1) UDP-glucose <=> UDP-alpha-D-galactose (R00291, EC 5.1.3.2). Catalysed by UDP-glucose 4-epimerase: CM3_00720.
(2) UDP-alpha-D-galactose <=> UDP-alpha-D-galactofuranose (R00505, EC 5.4.99.9). Catalysed by UDP-galactopyranose mutase: CM3_00825.

[Glycolysis (Embden-Meyerhof pathway), glucose => pyruvate (module M00001, partly present)]
(1) alpha-D-Glucose <=> alpha-D-Glucose 6-phosphate. Reaction R01786 or R02189 or R09085. No gene is listed for this step.
(2) alpha-D-Glucose 6-phosphate <=> D-Fructose 6-phosphate (R13199, EC 5.3.1.9). Catalysed by glucose-6-phosphate isomerase: CM3_00685.
(3) D-Fructose 6-phosphate <=> D-Fructose 1,6-bisphosphate. ATP + D-Fructose 6-phosphate <=> ADP + D-Fructose 1,6-bisphosphate (R00756, EC 2.7.1.11). Catalysed by 6-phosphofructokinase 1: CM3_01360.
(4) D-Fructose 1,6-bisphosphate <=> Glycerone phosphate + D-Glyceraldehyde 3-phosphate (R01068, EC 4.1.2.13). Catalysed by fructose-bisphosphate aldolase, class II: CM3_00120.
(5) Glycerone phosphate <=> D-Glyceraldehyde 3-phosphate. Reaction R01015 (CM3_02670), as in step 1 of module M00002.
(6) D-Glyceraldehyde 3-phosphate <=> 3-Phospho-D-glyceroyl phosphate. Reaction R01061 (CM3_01910), as in step 2 of module M00002.
(7) 3-Phospho-D-glyceroyl phosphate <=> 3-Phospho-D-glycerate. Reaction R01512 (pgk), as in step 3 of module M00002.
(8) 3-Phospho-D-glycerate <=> 2-Phospho-D-glycerate. Reaction R01518 (CM3_02665), as in step 4 of module M00002.
(9) 2-Phospho-D-glycerate <=> Phosphoenolpyruvate. Reaction R00658 (eno), as in step 5 of module M00002.
(10) Phosphoenolpyruvate <=> Pyruvate. Reaction R00200 (CM3_01365), as in step 6 of module M00002.

[Reductive pentose phosphate cycle (Calvin cycle) (module M00165, partly present)]
(1) CO2 + D-Ribulose 1,5-bisphosphate <=> 3-Phospho-D-glycerate. Reaction R00024. No gene is listed for this step.
(2) 3-Phospho-D-glycerate <=> 3-Phospho-D-glyceroyl phosphate. Reaction R01512 (pgk), as in step 3 of module M00002.
(3) 3-Phospho-D-glyceroyl phosphate <=> D-Glyceraldehyde 3-phosphate. Reaction R01061 (CM3_01910), as in step 2 of module M00002.
(4) D-Glyceraldehyde 3-phosphate <=> Glycerone phosphate. Reaction R01015 (CM3_02670), as in step 1 of module M00002.
(5) D-Glyceraldehyde 3-phosphate + Glycerone phosphate <=> D-Fructose 1,6-bisphosphate. Reaction R01068 (CM3_00120), as in step 4 of module M00001.
(6) D-Fructose 1,6-bisphosphate <=> D-Fructose 6-phosphate. Reaction R00762. No gene is listed for this step.
(7) D-Fructose 6-phosphate + D-Glyceraldehyde 3-phosphate <=> D-Erythrose 4-phosphate + D-Xylulose 5-phosphate (R01067, EC 2.2.1.1). Catalysed by transketolase: CM3_00385.
(8) D-Erythrose 4-phosphate + Glycerone phosphate <=> Sedoheptulose 1,7-bisphosphate. Sedoheptulose 1,7-bisphosphate <=> Glycerone phosphate + D-Erythrose 4-phosphate (R01829, EC 4.1.2.13). Catalysed by fructose-bisphosphate aldolase, class II: CM3_00120.
(9) From the product of step 7: D-Erythrose 4-phosphate + D-Fructose 6-phosphate <=> Sedoheptulose 7-phosphate + D-Glyceraldehyde 3-phosphate. Reaction R08575. No gene is listed for this step.
(10) From the product of step 8: Sedoheptulose 1,7-bisphosphate <=> Sedoheptulose 7-phosphate. Reaction R01845. No gene is listed for this step.
(11) Sedoheptulose 7-phosphate + D-Glyceraldehyde 3-phosphate <=> D-Ribose 5-phosphate + D-Xylulose 5-phosphate (R01641, EC 2.2.1.1). Catalysed by transketolase: CM3_00385.
(12) D-Ribose 5-phosphate <=> D-Ribulose 5-phosphate (R01056, EC 5.3.1.6). Catalysed by ribose 5-phosphate isomerase B: CM3_02495.
(13) From the product of step 11: D-Xylulose 5-phosphate <=> D-Ribulose 5-phosphate. D-Ribulose 5-phosphate <=> D-Xylulose 5-phosphate (R01529, EC 5.1.3.1). Catalysed by ribulose-phosphate 3-epimerase: CM3_00690.
(14) D-Ribulose 5-phosphate <=> D-Ribulose 1,5-bisphosphate. Reaction R01523. No gene is listed for this step.

[Deoxyribonucleotide biosynthesis, ADP/GDP/CDP/UDP => dATP/dGTP/dCTP/dUTP (module M00053, partly present)]
(1) ADP <=> dADP. dADP + Thioredoxin disulfide + H2O <=> Thioredoxin + ADP (R02017, EC 1.17.4.1). Catalysed by ribonucleoside-diphosphate reductase alpha chain: CM3_01465; ribonucleoside-diphosphate reductase beta chain: nrdF (CM3_01455).
(2) dADP <=> dATP. Reaction R01137. No gene is listed for this step.
(3) New starting compound: GDP <=> dGDP. dGDP + Thioredoxin disulfide + H2O <=> GDP + Thioredoxin (R02019, EC 1.17.4.1). Catalysed by ribonucleoside-diphosphate reductase alpha chain: CM3_01465; ribonucleoside-diphosphate reductase beta chain: nrdF.
(4) dGDP <=> dGTP. Reaction R01857. No gene is listed for this step.
(5) New starting compound: CDP <=> dCDP. dCDP + Thioredoxin disulfide + H2O <=> Thioredoxin + CDP (R02024, EC 1.17.4.1). Catalysed by ribonucleoside-diphosphate reductase alpha chain: CM3_01465; ribonucleoside-diphosphate reductase beta chain: nrdF.
(6) dCDP <=> dCTP. Reaction R02326. No gene is listed for this step.
(7) New starting compound: UDP <=> dUDP. dUDP + Thioredoxin disulfide + H2O <=> Thioredoxin + UDP (R02018, EC 1.17.4.1). Catalysed by ribonucleoside-diphosphate reductase alpha chain: CM3_01465; ribonucleoside-diphosphate reductase beta chain: nrdF.
(8) dUDP <=> dUTP. Reaction R02331. No gene is listed for this step.

[C1-unit interconversion, prokaryotes (module M00140, partly present)]
(1) Tetrahydrofolate <=> 5,10-Methylenetetrahydrofolate. 5,10-Methylenetetrahydrofolate + Glycine + H2O <=> Tetrahydrofolate + L-Serine (R00945, EC 2.1.2.1). Catalysed by glycine hydroxymethyltransferase: glyA (CM3_02480).
(2) 5,10-Methylenetetrahydrofolate <=> 5,10-Methenyltetrahydrofolate. 5,10-Methylenetetrahydrofolate + NADP+ <=> 5,10-Methenyltetrahydrofolate + NADPH (R01220, EC 1.5.1.5). Catalysed by methylenetetrahydrofolate dehydrogenase (NADP+) / methenyltetrahydrofolate cyclohydrolase: CM3_00080.
(3) 5,10-Methenyltetrahydrofolate <=> 10-Formyltetrahydrofolate. 5,10-Methenyltetrahydrofolate + H2O <=> 10-Formyltetrahydrofolate + H+ (R01655, EC 3.5.4.9). Catalysed by methylenetetrahydrofolate dehydrogenase (NADP+) / methenyltetrahydrofolate cyclohydrolase: CM3_00080.
(4) 10-Formyltetrahydrofolate <=> Tetrahydrofolate. Reaction R00943. No gene is listed for this step.

[Pyrimidine deoxyribonucleotide biosynthesis, UDP => dTTP (module M00938, partly present)]
(1) UDP <=> dUDP. Reaction R02018 (CM3_01465, nrdF), as in step 7 of module M00053.
(2) dUDP <=> dUTP. Reaction R02331. No gene is listed for this step.
(3) dUTP <=> dUMP. Reaction R02100. No gene is listed for this step.
(4) dUMP <=> dTMP. dUMP + 5,10-Methylenetetrahydrofolate <=> Dihydrofolate + dTMP (R02101, EC 2.1.1.45). Catalysed by thymidylate synthase: thyA (CM3_01445).
(5) dTMP <=> dTDP. ATP + dTMP <=> ADP + dTDP (R02094, EC 2.7.4.9). Catalysed by dTMP kinase: CM3_00030.
(6) dTDP <=> dTTP. Reaction R02093. No gene is listed for this step.

[Further reactions]
* Dihydrofolate <=> Tetrahydrofolate. Tetrahydrofolate + NAD+ <=> Dihydrofolate + NADH + H+ (R00936, EC 1.5.1.3). Catalysed by dihydrofolate reductase: CM3_01450.
* Dihydrofolate <=> Tetrahydrofolate. Tetrahydrofolate + NADP+ <=> Dihydrofolate + NADPH + H+ (R00939, EC 1.5.1.3). Catalysed by dihydrofolate reductase: CM3_01450.
* L-Methionine <=> S-Adenosyl-L-methionine. Orthophosphate + Diphosphate + S-Adenosyl-L-methionine <=> ATP + L-Methionine + H2O (R00177, EC 2.5.1.6). Catalysed by S-adenosylmethionine synthetase: CM3_00270.
* alpha-D-Glucose 6-phosphate <=> beta-D-Glucose 6-phosphate (R02739, EC 5.3.1.9). Catalysed by glucose-6-phosphate isomerase: CM3_00685.
* L-Glutamate <=> L-Glutamyl-tRNA(Glu). tRNA(Glu) + L-Glutamate + ATP <=> L-Glutamyl-tRNA(Glu) + Diphosphate + AMP (R05578, EC 6.1.1.17, 6.1.1.24). Catalysed by glutamyl-tRNA synthetase: gltX (CM3_02845).
* Guanosine <=> alpha-D-Ribose 1-phosphate. Guanosine + Orthophosphate <=> Guanine + alpha-D-Ribose 1-phosphate (R02147, EC 2.4.2.1). Catalysed by purine-nucleoside phosphorylase: CM3_00280.
* Riboflavin <=> FMN. ATP + Riboflavin <=> ADP + FMN (R00549, EC 2.7.1.26). Catalysed by riboflavin kinase / FMN adenylyltransferase: CM3_00910.
* FMN <=> FAD. ATP + FMN <=> Diphosphate + FAD (R00161, EC 2.7.7.2). Catalysed by riboflavin kinase / FMN adenylyltransferase: CM3_00910.
* Adenylyl-[sulfur-carrier protein] <=> Thiocarboxy-[sulfur-carrier protein]. [Enzyme]-S-sulfanylcysteine + Adenylyl-[sulfur-carrier protein] + Reduced acceptor <=> AMP + Thiocarboxy-[sulfur-carrier protein] + [Enzyme]-cysteine + Acceptor (R07461, EC 2.8.1.4). Catalysed by tRNA uracil 4-sulfurtransferase: CM3_02350.
* Nicotinate D-ribonucleotide <=> Deamino-NAD+. ATP + Nicotinate D-ribonucleotide <=> Diphosphate + Deamino-NAD+ (R03005, EC 2.7.7.18). Catalysed by nicotinate-nucleotide adenylyltransferase: nadD (CM3_01510).
* Deamino-NAD+ <=> NAD+. ATP + Deamino-NAD+ + Ammonia <=> AMP + Diphosphate + NAD+ (R00189, EC 6.3.1.5). Catalysed by NAD+ synthase: CM3_02415.
* D-Mannose 6-phosphate <=> D-Mannose 1-phosphate (R01818, EC 5.4.2.8). Catalysed by phosphomannomutase: CM3_00300.
* Anthraniloyl-CoA <=> 2-Methylquinolin-4-ol. Anthraniloyl-CoA + 2 Malonyl-CoA <=> 2-Methylquinolin-4-ol + 3 CO2 + 3 CoA (R12049, EC 2.3.1.-). Catalysed by acyl carrier protein: CM3_01805.
* Acetyl phosphate <=> Acetyl-CoA. Acetyl-CoA + Orthophosphate <=> CoA + Acetyl phosphate (R00230, EC 2.3.1.8). Catalysed by phosphate acetyltransferase: eutD (CM3_01900).
* D-Glucose 1-phosphate <=> UDP-glucose. UTP + D-Glucose 1-phosphate <=> Diphosphate + UDP-glucose (R00289, EC 2.7.7.9). Catalysed by UTP--glucose-1-phosphate uridylyltransferase: CM3_02785.
* Inosine <=> Hypoxanthine. Inosine + Orthophosphate <=> Hypoxanthine + alpha-D-Ribose 1-phosphate (R01863, EC 2.4.2.1). Catalysed by purine-nucleoside phosphorylase: CM3_00280.
* Thiamin monophosphate <=> Thiamine. Thiamin monophosphate + H2O <=> Thiamine + Orthophosphate (R02135, EC 3.1.3.100). Catalysed by ribosome biogenesis GTPase / thiamine phosphate phosphatase: CM3_00680.
* Dephospho-CoA <=> CoA. ATP + Dephospho-CoA <=> ADP + CoA (R00130, EC 2.7.1.24). Catalysed by dephospho-CoA kinase: CM3_01680.
* AMP <=> ADP. ATP + AMP <=> 2 ADP (R00127, EC 2.7.4.3). Catalysed by adenylate kinase: CM3_01060.
* GMP <=> GDP. ATP + GMP <=> ADP + GDP (R00332, EC 2.7.4.8). Catalysed by guanylate kinase: CM3_00665.
* UMP <=> UDP. ATP + UMP <=> ADP + UDP (R00158, EC 2.7.4.22). Catalysed by uridylate kinase: CM3_02685.
* 1-Acyl-sn-glycerol 3-phosphate <=> Phosphatidate. Phosphatidate + CoA <=> 1-Acyl-sn-glycerol 3-phosphate + Acyl-CoA (R02241, EC 2.3.1.51). Catalysed by 1-acyl-sn-glycerol-3-phosphate acyltransferase: CM3_01345.
* Phosphatidate <=> CDP-diacylglycerol. CTP + Phosphatidate <=> Diphosphate + CDP-diacylglycerol (R01799, EC 2.7.7.41). Catalysed by phosphatidate cytidylyltransferase: CM3_02695.
* D-Ribose 5-phosphate <=> 5-Phospho-alpha-D-ribose 1-diphosphate. ATP + D-Ribose 5-phosphate <=> AMP + 5-Phospho-alpha-D-ribose 1-diphosphate (R01049, EC 2.7.6.1). Catalysed by ribose-phosphate pyrophosphokinase: CM3_00335.
* Octanoic acid <=> [Lipoyl-carrier protein E2]-N6-octanoyl-L-lysine. ATP + Octanoic acid + Lipoyl-carrier protein E2 <=> [Lipoyl-carrier protein E2]-N6-octanoyl-L-lysine + AMP + Diphosphate (R12429, EC 6.3.1.20). Catalysed by lipoate---protein ligase: CM3_01715.
* CoA <=> Acyl-carrier protein. CoA + Apo-[acyl-carrier protein] <=> Adenosine 3',5'-bisphosphate + Acyl-carrier protein (R01625, EC 2.7.8.7). Catalysed by holo-[acyl-carrier protein] synthase: acpS (CM3_01340).
* Propanoyl-CoA <=> Propanoyl phosphate. Propanoyl-CoA + Orthophosphate <=> Propanoyl phosphate + CoA (R00921, EC 2.3.1.8). Catalysed by phosphate acetyltransferase: eutD.
* Pyruvate <=> Acetyl-CoA. Pyruvate + CoA + NAD+ <=> Acetyl-CoA + CO2 + NADH + H+ (R00209, EC 1.2.1.104). Catalysed by pyruvate dehydrogenase E1 component subunit alpha: CM3_01740; pyruvate dehydrogenase E1 component subunit beta: CM3_01735; pyruvate dehydrogenase E2 component (dihydrolipoyllysine-residue acetyltransferase): CM3_01730.
* Pyruvate <=> (S)-Lactate. (S)-Lactate + NAD+ <=> Pyruvate + NADH + H+ (R00703, EC 1.1.1.27). Catalysed by L-lactate dehydrogenase: CM3_02835.
* Phosphoenolpyruvate <=> Pyruvate. Nucleoside triphosphate + Pyruvate <=> NDP + Phosphoenolpyruvate (R02320, EC 2.7.1.40). Catalysed by pyruvate kinase: CM3_01365.
* GTP <=> Guanosine 3'-diphosphate 5'-triphosphate. ATP + GTP <=> AMP + Guanosine 3'-diphosphate 5'-triphosphate (R00429, EC 2.7.6.5). Catalysed by GTP diphosphokinase / guanosine-3',5'-bis(diphosphate) 3'-diphosphatase: CM3_01760.
* Guanosine 3',5'-bis(diphosphate) <=> GDP. Guanosine 3',5'-bis(diphosphate) + H2O <=> GDP + Diphosphate (R00336, EC 3.1.7.2). Catalysed by GTP diphosphokinase / guanosine-3',5'-bis(diphosphate) 3'-diphosphatase: CM3_01760.
* GDP <=> GTP. GTP + Pyruvate <=> GDP + Phosphoenolpyruvate (R00430, EC 2.7.1.40). Catalysed by pyruvate kinase: CM3_01365.
* Guanine <=> GMP. GMP + Diphosphate <=> Guanine + 5-Phospho-alpha-D-ribose 1-diphosphate (R01229, EC 2.4.2.8). Catalysed by hypoxanthine phosphoribosyltransferase: CM3_02825.
* Xanthine <=> Xanthosine 5'-phosphate. Xanthosine 5'-phosphate + Diphosphate <=> Xanthine + 5-Phospho-alpha-D-ribose 1-diphosphate (R02142, EC 2.4.2.8). Catalysed by hypoxanthine phosphoribosyltransferase: CM3_02825.
* Xanthosine <=> Xanthine. Xanthosine + Orthophosphate <=> Xanthine + alpha-D-Ribose 1-phosphate (R02297, EC 2.4.2.1). Catalysed by purine-nucleoside phosphorylase: CM3_00280.
* Deoxyguanosine <=> Guanine. Deoxyguanosine + Orthophosphate <=> Guanine + 2-Deoxy-D-ribose 1-phosphate (R01969, EC 2.4.2.1). Catalysed by purine-nucleoside phosphorylase: CM3_00280.
* Dihydrofolate <=> Folate. Dihydrofolate + NAD+ <=> Folate + NADH + H+ (R02235, EC 1.5.1.3). Catalysed by dihydrofolate reductase: CM3_01450.
* Folate <=> Tetrahydrofolate. Tetrahydrofolate + 2 NAD+ <=> Folate + 2 NADH + 2 H+ (R00937, EC 1.5.1.3). Catalysed by dihydrofolate reductase: CM3_01450.
* Folinic acid <=> 5,10-Methenyltetrahydrofolate. ATP + Folinic acid + H+ <=> ADP + Orthophosphate + 5,10-Methenyltetrahydrofolate (R02301, EC 6.3.3.2). Catalysed by 5-formyltetrahydrofolate cyclo-ligase: CM3_01540.
* Tetrahydrofolate <=> 10-Formyltetrahydrofolate. L-Methionyl-tRNA + 10-Formyltetrahydrofolate <=> Tetrahydrofolate + N-Formylmethionyl-tRNA (R03940, EC 2.1.2.9). Catalysed by methionyl-tRNA formyltransferase: CM3_02310.
* Folate <=> Tetrahydrofolate. Tetrahydrofolate + 2 NADP+ <=> Folate + 2 NADPH + 2 H+ (R00940, EC 1.5.1.3). Catalysed by dihydrofolate reductase: CM3_01450.
* Dihydrofolate <=> Folate. Dihydrofolate + NADP+ <=> Folate + NADPH + H+ (R02236, EC 1.5.1.3). Catalysed by dihydrofolate reductase: CM3_01450.
* Adenosine <=> Adenine. Adenosine + Orthophosphate <=> Adenine + alpha-D-Ribose 1-phosphate (R01561, EC 2.4.2.1). Catalysed by purine-nucleoside phosphorylase: CM3_00280.
* AMP <=> Adenine. AMP + Diphosphate <=> Adenine + 5-Phospho-alpha-D-ribose 1-diphosphate (R00190, EC 2.4.2.7). Catalysed by adenine phosphoribosyltransferase: CM3_01750.
* dATP <=> dADP. dATP + Pyruvate <=> dADP + Phosphoenolpyruvate (R01138, EC 2.7.1.40). Catalysed by pyruvate kinase: CM3_01365.
* dADP <=> dAMP. ATP + dAMP <=> ADP + dADP (R01547, EC 2.7.4.3). Catalysed by adenylate kinase: CM3_01060.
* Deoxyadenosine <=> Adenine. Deoxyadenosine + Orthophosphate <=> Adenine + 2-Deoxy-D-ribose 1-phosphate (R02557, EC 2.4.2.1). Catalysed by purine-nucleoside phosphorylase: CM3_00280.
* 1-(5'-Phosphoribosyl)-5-amino-4-imidazolecarboxamide <=> 5-Amino-4-imidazolecarboxyamide. 1-(5'-Phosphoribosyl)-5-amino-4-imidazolecarboxamide + Diphosphate <=> 5-Amino-4-imidazolecarboxyamide + 5-Phospho-alpha-D-ribose 1-diphosphate (R04378, EC 2.4.2.7). Catalysed by adenine phosphoribosyltransferase: CM3_01750.
* Hypoxanthine <=> Deoxyinosine. Deoxyinosine + Orthophosphate <=> Hypoxanthine + 2-Deoxy-D-ribose 1-phosphate (R02748, EC 2.4.2.1). Catalysed by purine-nucleoside phosphorylase: CM3_00280.
* IMP <=> Hypoxanthine. IMP + Diphosphate <=> Hypoxanthine + 5-Phospho-alpha-D-ribose 1-diphosphate (R01132, EC 2.4.2.8). Catalysed by hypoxanthine phosphoribosyltransferase: CM3_02825.
* D-Fructose 1-phosphate <=> Glycerone phosphate. D-Fructose 1-phosphate <=> Glycerone phosphate + D-Glyceraldehyde (R02568, EC 4.1.2.13). Catalysed by fructose-bisphosphate aldolase, class II: CM3_00120.
* D-Fructose 1-phosphate <=> D-Fructose 1,6-bisphosphate. ATP + D-Fructose 1-phosphate <=> ADP + D-Fructose 1,6-bisphosphate (R13203, EC 2.7.1.56). Catalysed by 1-phosphofructokinase: CM3_00365.
* alpha-D-Glucose 6-phosphate <=> alpha-D-Glucose. Protein N(pi)-phospho-L-histidine + D-Glucose <=> Protein histidine + alpha-D-Glucose 6-phosphate (R02738, EC 2.7.1.199). Catalysed by glucose PTS system EIICBA or EIICB component: CM3_00430.
* Cytidine <=> Uridine. Cytidine + H2O <=> Uridine + Ammonia (R01878, EC 3.5.4.5). Catalysed by cytidine deaminase: CM3_00295.
* CDP <=> CMP. ATP + CMP <=> ADP + CDP (R00512, EC 2.7.4.25). Catalysed by CMP/dCMP kinase: cmk (CM3_02075).
* dUDP <=> dUMP. ATP + dUMP <=> ADP + dUDP (R02098, EC 2.7.4.9). Catalysed by dTMP kinase: CM3_00030.
* L-Serine <=> 5,10-Methylenetetrahydromethanopterin. L-Serine + 5,6,7,8-Tetrahydromethanopterin <=> 5,10-Methylenetetrahydromethanopterin + Glycine + H2O (R09099, EC 2.1.2.1). Catalysed by glycine hydroxymethyltransferase: glyA.
* UMP <=> Uracil. UMP + Diphosphate <=> Uracil + 5-Phospho-alpha-D-ribose 1-diphosphate (R00966, EC 2.4.2.9). Catalysed by uracil phosphoribosyltransferase: upp (CM3_00160).
* Thiamin diphosphate <=> Thiamin monophosphate. Thiamin diphosphate + H2O <=> Thiamin monophosphate + Orthophosphate (R00615, EC 3.6.1.-). Catalysed by ribosome biogenesis GTPase / thiamine phosphate phosphatase: CM3_00680.
* Thiamin diphosphate <=> Thiamin triphosphate. Thiamin diphosphate + ADP <=> Thiamin triphosphate + AMP (R11319, EC 2.7.4.3). Catalysed by adenylate kinase: CM3_01060.
* Nicotinate D-ribonucleoside <=> Nicotinate. Nicotinate D-ribonucleoside + Orthophosphate <=> Nicotinate + alpha-D-Ribose 1-phosphate + H+ (R02295, EC 2.4.2.1). Catalysed by purine-nucleoside phosphorylase: CM3_00280.
* NAD+ <=> NADP+. ATP + NAD+ <=> ADP + NADP+ (R00104, EC 2.7.1.23). Catalysed by NAD+ kinase: ppnK (CM3_00775).
* dGDP <=> dGTP. dGTP + Pyruvate <=> dGDP + Phosphoenolpyruvate (R01858, EC 2.7.1.40). Catalysed by pyruvate kinase: CM3_01365.
* dGDP <=> dGMP. ATP + dGMP <=> ADP + dGDP (R02090, EC 2.7.4.8). Catalysed by guanylate kinase: CM3_00665.
* dCDP <=> dCMP. ATP + dCMP <=> ADP + dCDP (R01665, EC 2.7.4.25). Catalysed by CMP/dCMP kinase: cmk.
* Thymine <=> Thymidine. Thymidine + Orthophosphate <=> Thymine + 2-Deoxy-D-ribose 1-phosphate (R01570, EC 2.4.2.4). Catalysed by thymidine phosphorylase: deoA (CM3_00290).
* Thymidine <=> dTMP. ATP + Thymidine <=> ADP + dTMP (R01567, EC 2.7.1.21). Catalysed by thymidine kinase: CM3_00190.
* Tetrahydrobiopterin <=> 7,8-Dihydrobiopterin. Tetrahydrobiopterin + NADP+ <=> 7,8-Dihydrobiopterin + NADPH + H+ (R11765, EC 1.5.1.3). Catalysed by dihydrofolate reductase: CM3_01450.
* D-Tagatose 6-phosphate <=> D-Tagatose 1,6-bisphosphate. D-Tagatose 6-phosphate + ATP <=> D-Tagatose 1,6-bisphosphate + ADP (R03236, EC 2.7.1.11). Catalysed by 6-phosphofructokinase 1: CM3_01360.
* D-Tagatose 6-phosphate <=> D-Tagatose 1,6-bisphosphate. CTP + D-Tagatose 6-phosphate <=> CDP + D-Tagatose 1,6-bisphosphate (R03237, EC 2.7.1.11). Catalysed by 6-phosphofructokinase 1: CM3_01360.
* D-Tagatose 6-phosphate <=> D-Tagatose 1,6-bisphosphate. UTP + D-Tagatose 6-phosphate <=> UDP + D-Tagatose 1,6-bisphosphate (R03238, EC 2.7.1.11). Catalysed by 6-phosphofructokinase 1: CM3_01360.
* D-Tagatose 6-phosphate <=> D-Tagatose 1,6-bisphosphate. ITP + D-Tagatose 6-phosphate <=> IDP + D-Tagatose 1,6-bisphosphate (R03239, EC 2.7.1.11). Catalysed by 6-phosphofructokinase 1: CM3_01360.
* 3'-Phosphoadenylyl sulfate <=> Adenylyl sulfate. 3'-Phosphoadenylyl sulfate + H2O <=> Adenylyl sulfate + Orthophosphate (R00508, EC 3.1.3.7). Catalysed by bifunctional oligoribonuclease and PAP phosphatase NrnA: CM3_02345.
* UDP-L-arabinose <=> UDP-L-arabinofuranose (R09009, EC 5.4.99.9). Catalysed by UDP-galactopyranose mutase: CM3_00825.
* sn-Glycerol 3-phosphate <=> Glycerone phosphate. sn-Glycerol 3-phosphate + Oxygen <=> Glycerone phosphate + Hydrogen peroxide (R00846, EC 1.1.3.21). Catalysed by glycerol-3-phosphate oxidase: CM3_00220.
* sn-Glycerol 3-phosphate <=> Glycerol. ATP + Glycerol <=> ADP + sn-Glycerol 3-phosphate (R00847, EC 2.7.1.30). Catalysed by glycerol kinase: glpK (CM3_00215).
* sn-Glycerol 3-phosphate <=> 1-Acyl-sn-glycerol 3-phosphate. Acyl phosphate + sn-Glycerol 3-phosphate <=> 1-Acyl-sn-glycerol 3-phosphate + Orthophosphate (R12241, EC 2.3.1.275). Catalysed by acyl phosphate:glycerol-3-phosphate acyltransferase: CM3_01550.
* 1,2-Diacyl-sn-glycerol <=> 3-D-Glucosyl-1,2-diacylglycerol. UDP-glucose + 1,2-Diacyl-sn-glycerol <=> UDP + 3-D-Glucosyl-1,2-diacylglycerol (R02689, EC 2.4.1.315). Catalysed by processive 1,2-diacylglycerol beta-glycosyltransferase: CM3_02110.
* 3-D-Glucosyl-1,2-diacylglycerol <=> Diglucosyldiacylglycerol. 3-D-Glucosyl-1,2-diacylglycerol + UDP-glucose <=> Diglucosyldiacylglycerol + UDP (R04377, EC 2.4.1.315). Catalysed by processive 1,2-diacylglycerol beta-glycosyltransferase: CM3_02110.
* CDP-diacylglycerol <=> Phosphatidylglycerophosphate. CDP-diacylglycerol + sn-Glycerol 3-phosphate <=> CMP + Phosphatidylglycerophosphate (R01801, EC 2.7.8.5). Catalysed by CDP-diacylglycerol---glycerol-3-phosphate 3-phosphatidyltransferase: CM3_00700.
* D-Glucose 6-phosphate <=> D-Fructose 6-phosphate (R00771, EC 5.3.1.9). Catalysed by glucose-6-phosphate isomerase: CM3_00685.
* Cys-Gly <=> Glycine + L-Cysteine. Cys-Gly + H2O <=> L-Cysteine + Glycine (R00899, EC 3.4.11.1). Catalysed by leucyl aminopeptidase: CM3_02465.
* R-S-Cysteinylglycine <=> S-Substituted L-cysteine. R-S-Cysteinylglycine + H2O <=> S-Substituted L-cysteine + Glycine (R04951, EC 3.4.11.1). Catalysed by leucyl aminopeptidase: CM3_02465.
* Peptide <=> L-Proline. Peptide + H2O <=> L-Proline + Peptide (R00135, EC 3.4.11.5). Catalysed by proline iminopeptidase: CM3_00105.
* Nicotinamide-beta-riboside <=> Nicotinamide. Nicotinamide-beta-riboside + Orthophosphate <=> Nicotinamide + alpha-D-Ribose 1-phosphate (R02294, EC 2.4.2.1). Catalysed by purine-nucleoside phosphorylase: CM3_00280.
* Nicotinamide D-ribonucleotide <=> NAD+. ATP + Nicotinamide D-ribonucleotide <=> Diphosphate + NAD+ (R00137, EC 2.7.7.18). Catalysed by nicotinate-nucleotide adenylyltransferase: nadD.
* Nicotinamide D-ribonucleotide <=> Nicotinate D-ribonucleotide. Nicotinamide D-ribonucleotide + H2O <=> Nicotinate D-ribonucleotide + Ammonia (R02322, EC 3.5.1.42). Catalysed by nicotinamide-nucleotide amidase: CM3_00705.
* Deoxycytidine <=> Deoxyuridine. Deoxycytidine + H2O <=> Deoxyuridine + Ammonia (R02485, EC 3.5.4.5). Catalysed by cytidine deaminase: CM3_00295.
* Deoxyuridine <=> dUMP. ATP + Deoxyuridine <=> ADP + dUMP (R02099, EC 2.7.1.21). Catalysed by thymidine kinase: CM3_00190.
* Deoxyuridine <=> Uracil. Deoxyuridine + Orthophosphate <=> Uracil + 2-Deoxy-D-ribose 1-phosphate (R02484, EC 2.4.2.4, 2.4.2.1). Catalysed by thymidine phosphorylase: deoA; purine-nucleoside phosphorylase: CM3_00280.
* beta-D-Fructose 6-phosphate <=> alpha-D-Glucose 6-phosphate. alpha-D-Glucose 6-phosphate <=> beta-D-Fructose 6-phosphate (R02740, EC 5.3.1.9). Catalysed by glucose-6-phosphate isomerase: CM3_00685.
* 2-Deoxy-D-ribose 5-phosphate <=> D-Glyceraldehyde 3-phosphate. 2-Deoxy-D-ribose 5-phosphate <=> D-Glyceraldehyde 3-phosphate + Acetaldehyde (R01066, EC 4.1.2.4). Catalysed by deoxyribose-phosphate aldolase: CM3_00285.
* 3-Mercaptolactate <=> Mercaptopyruvate. 3-Mercaptolactate + NAD+ <=> Mercaptopyruvate + NADH + H+ (R03104, EC 1.1.1.27). Catalysed by L-lactate dehydrogenase: CM3_02835.
* 2',3'-Cyclic AMP <=> 3'-AMP. 2',3'-Cyclic AMP + H2O <=> 3'-AMP (R03537, EC 3.1.4.16). Catalysed by 2',3'-cyclic-nucleotide 2'-phosphodiesterase: CM3_01545.
* 2',3'-Cyclic UMP <=> 3'-UMP. 2',3'-Cyclic UMP + H2O <=> 3'-UMP (R03538, EC 3.1.4.16). Catalysed by 2',3'-cyclic-nucleotide 2'-phosphodiesterase: CM3_01545.
* D-Allose 6-phosphate <=> D-Allulose 6-phosphate (R09030, EC 5.3.1.6). Catalysed by ribose 5-phosphate isomerase B: CM3_02495.
* L-Selenocysteine <=> L-Alanine + Hydrogen selenide. L-Selenocysteine + Reduced acceptor <=> Hydrogen selenide + L-Alanine + Acceptor (R03599, EC 4.4.1.16). Catalysed by cysteine desulfurase / selenocysteine lyase: CM3_02115.
* Glutaminyl-tRNA <=> L-Glutamyl-tRNA(Gln). Glutaminyl-tRNA + L-Glutamate + Orthophosphate + ADP <=> L-Glutamyl-tRNA(Gln) + L-Glutamine + ATP + H2O (R03905, EC 6.3.5.7). Catalysed by aspartyl-tRNA(Asn)/glutamyl-tRNA(Gln) amidotransferase subunit A: gatA (CM3_00620); aspartyl-tRNA(Asn)/glutamyl-tRNA(Gln) amidotransferase subunit B: gatB (CM3_00625).
* L-Glutamyl-tRNA(Gln) <=> L-Glutamate. ATP + L-Glutamate + tRNA(Gln) <=> AMP + Diphosphate + L-Glutamyl-tRNA(Gln) (R03651, EC 6.1.1.24). Catalysed by nondiscriminating glutamyl-tRNA synthetase: gltX.
* 2',3'-Cyclic CMP <=> 3'-CMP. 2',3'-Cyclic CMP + H2O <=> 3'-CMP (R03929, EC 3.1.4.16). Catalysed by 2',3'-cyclic-nucleotide 2'-phosphodiesterase: CM3_01545.
* L-Selenomethionine <=> Selenomethionyl-tRNA(Met). ATP + L-Selenomethionine + tRNA(Met) <=> AMP + Diphosphate + Selenomethionyl-tRNA(Met) (R04773, EC 6.1.1.10). Catalysed by methionyl-tRNA synthetase: CM3_00110.
* 2',3'-Cyclic GMP <=> Guanosine 3'-phosphate. 2',3'-Cyclic GMP + H2O <=> Guanosine 3'-phosphate (R05135, EC 3.1.4.16). Catalysed by 2',3'-cyclic-nucleotide 2'-phosphodiesterase: CM3_01545.
* (R)-Lipoate <=> Lipoyl-AMP. ATP + (R)-Lipoate <=> Diphosphate + Lipoyl-AMP (R07770, EC 6.3.1.20). Catalysed by lipoate---protein ligase: CM3_01715.
* (R)-Lipoate <=> Enzyme N6-(lipoyl)lysine. ATP + (R)-Lipoate + [Lipoyl-carrier protein]-L-lysine <=> Protein N6-(lipoyl)lysine + AMP + Diphosphate (R11143, EC 6.3.1.20). Catalysed by lipoate---protein ligase: CM3_01715.
* Acyl-[acyl-carrier protein] <=> Acyl phosphate. Acyl-[acyl-carrier protein] + Orthophosphate <=> Acyl phosphate + Acyl-carrier protein (R12240, EC 2.3.1.274). Catalysed by phosphate acyltransferase: CM3_02330.
* (R)-Lipoate <=> Lipoylprotein. ATP + (R)-Lipoate + Glycine cleavage system H <=> Lipoylprotein + AMP + Diphosphate (R12433, EC 6.3.1.20). Catalysed by lipoate---protein ligase: CM3_01715.
* Dihydrolipoate <=> Dihydrolipoyl-AMP. ATP + Dihydrolipoate <=> Dihydrolipoyl-AMP + Diphosphate (R12434). Catalysed by lipoate---protein ligase: CM3_01715.

[Other genes on the map]
* CM3_02550: F-type H+-transporting ATPase subunit a [K02108]
* CM3_02540: F-type H+-transporting ATPase subunit b [K02109]
* CM3_02545: F-type H+-transporting ATPase subunit c [K02110]
* CM3_02530: F-type H+/Na+-transporting ATPase subunit alpha [K02111; EC 7.1.2.2, 7.2.2.1]
* CM3_02510: F-type H+/Na+-transporting ATPase subunit beta [K02112; EC 7.1.2.2, 7.2.2.1]
* CM3_02535: F-type H+-transporting ATPase subunit delta [K02113]
* atpC (CM3_02505): F0F1 ATP synthase subunit epsilon [K02114]

[Modules complete in this genome]
* Glycolysis, core module involving three-carbon compounds (M00002)
* PRPP biosynthesis, ribose-5P => PRPP (M00005)
* UDP-Galf biosynthesis, UDP-Glc => UDP-Galf (M01004)
